Reactions with no subsystem in an organism or community that the file does not name
Subsystem of GCF_027695885.1 (pascalaldo/bigg_models_data), a genome-scale metabolic model of an organism or community that the file does not name. It holds 192 reactions and 9 genes.

1. AMP deaminase
   AMP + H2O -> IMP + Ammonia  (cytosol)
   Genes: CLOINNGCF_027695885_00950

2. Anthranilate synthase (NH3)
   Chorismate + Ammonia -> Anthranilate + H2O + Pyruvate  (cytosol)
   Genes: CLOINNGCF_027695885_07450

3. Pyruvate acetaldehydetransferase (decarboxylating)
   2 H+ + Pyruvate + Thiamine diphosphate -> 2-(alpha-Hydroxyethyl)thiamine diphosphate + CO2  (cytosol)
   Genes: CLOINNGCF_027695885_02580

4. 2-aceto-2-hydroxybutanoate synthase
   2-(alpha-Hydroxyethyl)thiamine diphosphate + 2-Oxobutanoate -> (S)-2-Aceto-2-hydroxybutanoate + H+ + Thiamine diphosphate  (cytosol)
   Genes: CLOINNGCF_027695885_02580

5. Biomass reaction
   0.000223 10-Formyltetrahydrofolate + 0.513689 L-Alanine + 0.000223 S-Adenosyl-L-methionine + 0.295792 L-Arginine + 0.241055 L-Asparagine + 0.241055 L-Aspartate + 54.1248 ATP + 0.005205 Calcium + 0.005205 Chloride + 0.000576 CoA + 0.0001 Co2+ + 0.133508 CTP + 0.000709 Copper + 0.09158 L-Cysteine + 0.026166 DATP + 0.027017 DCTP + 0.027017 DGTP + 0.026166 DTTP + 0.000223 FAD + 0.006715 Fe2+ + 0.007808 Iron (Fe3+) + 0.26316 L-Glutamine + 0.26316 L-Glutamate + 0.612638 Glycine + 0.215096 GTP + 48.6015 H2O + 0.094738 L-Histidine + 0.290529 L-Isoleucine + 0.195193 Potassium + 0.450531 L-Leucine + 0.343161 L-Lysine + 0.153686 L-Methionine + 0.008675 Magnesium + 0.000223 5,10-Methylenetetrahydrofolate + 0.000691 Manganese + 0.0001 Menaquinol 8 + 0.001831 NAD+ + 0.000447 NADP+ + 0.185265 L-Phenylalanine + 0.221055 L-Proline + 0.000223 Pyridoxal 5'-phosphate + 0.000223 Riboflavin C17H20N4O6 + 0.215792 L-Serine + 0.004338 Sulfate + 0.000223 5,6,7,8-Tetrahydrofolate + 0.000223 Thiamine diphosphate + 0.253687 L-Threonine + 0.056843 L-Tryptophan + 0.137896 L-Tyrosine + 0.1 Undecaprenyl-diphospho-N-acetylmuramoyl-(N-acetylglucosamine)-L-ala-D-glu-meso-2,6-diaminopimeloyl-D-ala-D-ala + 0.144104 UTP + 0.423162 L-Valine + 0.000341 Zinc -> 53.95 ADP + 53.95 H+ + 53.9457 Phosphate + 0.773903 Diphosphate  (cytosol)

6. Acetolactate synthase
   2-(alpha-Hydroxyethyl)thiamine diphosphate + Pyruvate -> (S)-2-Acetolactate + H+ + Thiamine diphosphate  (cytosol)
   Genes: CLOINNGCF_027695885_02580

7. CTP synthase (NH3)
   ATP + Ammonia + UTP -> ADP + CTP + H+ + Phosphate  (cytosol)
   Genes: CLOINNGCF_027695885_06930

8. Flavodoxin reductase (NADPH), EC 1.19.1.1
   Flavodoxin (oxidized) - obsolete + H+ + NADPH -> Flavodoxin (reduced) - obsolete + NADP+  (cytosol)
   Genes: CLOINNGCF_027695885_11665

9. Aldose 1 epimerase
   D-Galactose <-> Alpha D galactose  (cytosol)

10. Galactokinase
   Alpha D galactose + ATP -> ADP + Alpha-D-Galactose 1-phosphate + H+  (cytosol)
   Genes: CLOINNGCF_027695885_05805

11. Glutamine synthetase
   ATP + L-Glutamate + Ammonia -> ADP + L-Glutamine + Phosphate  (cytosol)
   Genes: CLOINNGCF_027695885_19855

12. Carboxylic acid dissociation
   H+ + Bicarbonate <-> Carbonic acid  (cytosol)
   Genes: none (spontaneous)

13. NADH oxidase, EC 1.6.3.1, 1.6.3.3
   H+ + NADH + O2 -> Hydrogen peroxide + NAD+  (cytosol)
   Genes: CLOINNGCF_027695885_17105 and CLOINNGCF_027695885_17110

14. EX_2ameph_e
   2-Aminoethylphosphonate <->  (extracellular space)

15. 2  Hydroxymethyl phenol exchange
   2 Hydroxymethyl phenol <->  (extracellular space)

16. 2 Phosphoglycolate exchange
   2-Phosphoglycolate <->  (extracellular space)

17. 4-Aminobutanoate exchange
   4-Aminobutanoate <->  (extracellular space)

18. 5-Dehydro-D-gluconate exchange
   5-Dehydro-D-gluconate <->  (extracellular space)

19. L-alanine-L-glutamate exchange
   L-alanine-L-glutamate <->  (extracellular space)

20. R  3 Hydroxy 4Z decenic acid exchange
   3 Hydroxy 4Z decenic acid <->  (extracellular space)

21. L Arabinitol exchange
   L Arabinitol <->  (extracellular space)

22. L Arabinitol exchange
   L Arabinitol <->  (extracellular space)

23. Acetaldehyde exchange
   Acetaldehyde <->  (extracellular space)

24. N-Acetyl-D-glucosamine exchange
   N-Acetyl-D-glucosamine <->  (extracellular space)

25. N-Acetyl-D-mannosamine exchange
   N-Acetyl-D-mannosamine <->  (extracellular space)

26. N-Acetylneuraminate exchange
   N-Acetylneuraminate <->  (extracellular space)

27. EX actn R LPAREN e RPAREN
   R Acetoin <->  (extracellular space)

28. Adenine exchange
   Adenine <->  (extracellular space)

29. Ala L asp L exchange
   Ala L asp L <->  (extracellular space)

30. Ala L glu L exchange
   Ala L glu L <->  (extracellular space)

31. EX_ala_L_thr__L_e
   Ala-L-Thr-L <->  (extracellular space)

32. D-Alanine exchange
   D-Alanine <->  (extracellular space)

33. L-Alanine exchange
   L-Alanine <->  (extracellular space)

34. Ala-gln exchange
   Ala-Gln <->  (extracellular space)

35. Ala-His exchange
   Ala-His <->  (extracellular space)

36. Ala-leu exchange
   Ala-Leu <->  (extracellular space)

37. D-Alanyl-D-alanine exchange
   D-Alanyl-D-alanine <->  (extracellular space)

38. L-alanylglycine exchange
   L-alanylglycine <->  (extracellular space)

39. N-Acetyl-D-glucosamine(anhydrous)N-Acetylmuramic acid exchange
   N-Acetyl-D-glucosamine(anhydrous)N-Acetylmuramic acid <->  (extracellular space)

40. L-Arabinose exchange
   L-Arabinose <->  (extracellular space)

41. Arbutin exchange
   Arbutin <->  (extracellular space)

42. L-Arginine exchange
   L-Arginine <->  (extracellular space)

43. L-Ascorbate exchange
   L-Ascorbate <->  (extracellular space)

44. L-Asparagine exchange
   L-Asparagine <->  (extracellular space)

45. D-Aspartate exchange
   D-Aspartate <->  (extracellular space)

46. L-Aspartate exchange
   L-Aspartate <->  (extracellular space)

47. Biotin exchange
   Biotin <->  (extracellular space)

48. Benzoate exchange
   Benzoate <->  (extracellular space)

49. Calcium exchange, EC 3.6.3.8
   Calcium <->  (extracellular space)

50. Exchange reaction for carnosine
   L-Carnosine <->  (extracellular space)

51. Cellulose (n=4 repeating units) exchange
   Cellulose (n=4 repeating units) <->  (extracellular space)

52. Cellobiose exchange
   Cellobiose <->  (extracellular space)

53. Cys-Gly exchange
   Cys Gly <->  (extracellular space)

54. Choline exchange
   Choline <->  (extracellular space)

55. EX chols LPAREN e RPAREN
   Choline sulfate <->  (extracellular space)

56. Chorismate exchange
   Chorismate <->  (extracellular space)

57. Citrate exchange
   Citrate <->  (extracellular space)

58. Chloride exchange
   Chloride <->  (extracellular space)

59. CO2 exchange
   CO2 <->  (extracellular space)

60. EX co LPAREN e RPAREN
   Carbon monoxide <->  (extracellular space)

61. EX coa LPAREN e RPAREN
   CoA <->  (extracellular space)

62. Co2+ exchange
   Co2+ <->  (extracellular space)

63. Coprogen exchange
   Coprogen <->  (extracellular space)

64. Coprogen unloaded (no Fe(III)) exchange
   Coprogen unloaded (no Fe(III)) <->  (extracellular space)

65. Cu2+ exchange
   Copper <->  (extracellular space)

66. L-Cysteine exchange
   L-Cysteine <->  (extracellular space)

67. EX_d23hb_e
   2,3-dihydroxybenzoate <->  (extracellular space)

68. EX_dachi_e
   Diacetylchitobiose <->  (extracellular space)

69. Deoxy D Ribose exchange
   Deoxyribose <->  (extracellular space)

70. Exchange of Flavin adenine dinucleotide oxidized
   FAD <->  (extracellular space)

71. Fe2+ exchange
   Fe2+ <->  (extracellular space)

72. Fe3+ exchange
   Iron (Fe3+) <->  (extracellular space)

73. Fe(III)dicitrate exchange
   Fe(III)dicitrate <->  (extracellular space)

74. Ferrypyoverdine  P putida KT2440 specific  exchange
   Ferrypyoverdine P putida KT2440 specific <->  (extracellular space)

75. FMN exchange
   FMN C17H19N4O9P <->  (extracellular space)

76. EX fol LPAREN e RPAREN
   Folate <->  (extracellular space)

77. D-Fructose exchange
   D-Fructose <->  (extracellular space)

78. EX_fuc_e
   L-fuculose <->  (extracellular space)

79. Sn-Glycero-3-phosphocholine exchange
   Sn-Glycero-3-phosphocholine <->  (extracellular space)

80. Glycerophosphoglycerol exchange
   Glycerophosphoglycerol <->  (extracellular space)

81. Glycerophosphoserine exchange
   Glycerophosphoserine <->  (extracellular space)

82. Beta D-Galactose exchange
   Beta D-Galactose <->  (extracellular space)

83. D-Galactose exchange
   D-Galactose <->  (extracellular space)

84. D Galactosamine exchange
   D Galactosamine C6H13NO5 <->  (extracellular space)

85. Galactitol exchange
   Galactitol <->  (extracellular space)

86. D-Glucosamine exchange
   D-Glucosamine <->  (extracellular space)

87. D-Glucose exchange
   D-Glucose <->  (extracellular space)

88. EX_glc__aD_e
   Alpha D-glucose <->  (extracellular space)

89. L-Glutamine exchange
   L-Glutamine <->  (extracellular space)

90. L-Glutamate exchange
   L-Glutamate <->  (extracellular space)

91. Gly asn L exchange
   Gly asn L <->  (extracellular space)

92. Gly asp L exchange
   Gly asp L <->  (extracellular space)

93. Gly-cys exchange
   Gly-Cys <->  (extracellular space)

94. Glycine exchange
   Glycine <->  (extracellular space)

95. EX_gly_gln_e
   Gly-Gln <->  (extracellular space)

96. Gly glu L exchange
   Gly glu L <->  (extracellular space)

97. EX_gly_leu_e
   Gly-Leu <->  (extracellular space)

98. Gly-met exchange
   Gly-Met <->  (extracellular space)

99. Gly-Phe exchange
   Gly-Phe <->  (extracellular space)

100. Gly pro L exchange
   Gly pro L C7H12N2O3 <->  (extracellular space)

101. Gly-tyr exchange
   Gly-Tyr <->  (extracellular space)

102. Glycine betaine exchange
   Glycine betaine <->  (extracellular space)

103. Glycerol 3-phosphate exchange
   Glycerol 3-phosphate <->  (extracellular space)

104. Glycerol exchange
   Glycerol <->  (extracellular space)

105. EX_glyglygln_e
   Glycine-glycine-glutamine tripeptide <->  (extracellular space)

106. Reduced glutathione exchange
   Reduced glutathione <->  (extracellular space)

107. Guanine exchange
   Guanine <->  (extracellular space)

108. H2 exchange
   Hydrogen <->  (extracellular space)

109. Hydrogen peroxide exchange
   Hydrogen peroxide <->  (extracellular space)

110. H2O exchange
   H2O <->  (extracellular space)

111. Hydrogen sulfide exchange
   Hydrogen sulfide <->  (extracellular space)

112. H+ exchange
   H+ <->  (extracellular space)

113. EX_ham_e
   Hydroxylamine <->  (extracellular space)

114. L-Histidine exchange
   L-Histidine <->  (extracellular space)

115. Hydroquinone exchange
   Hydroquinone <->  (extracellular space)

116. Hypoxanthine exchange
   Hypoxanthine <->  (extracellular space)

117. L-Isoleucine exchange
   L-Isoleucine <->  (extracellular space)

118. Myo-Inositol exchange
   Myo-Inositol <->  (extracellular space)

119. EX_istfrnA_e
   Iron bound extracellular staphyloferrin A <->  (extracellular space)

120. EX_istfrnB_e
   Iron bound extracellular staphyloferrin B <->  (extracellular space)

121. K+ exchange
   Potassium <->  (extracellular space)

122. L-Lactate exchange
   L-Lactate <->  (extracellular space)

123. Lactose exchange
   Lactose <->  (extracellular space)

124. L-Leucine exchange
   L-Leucine <->  (extracellular space)

125. L-Lysine exchange
   L-Lysine <->  (extracellular space)

126. EX_lysglugly_e
   Lysine-glutamine-glycine tripeptide <->  (extracellular space)

127. Alpha Methyl D glucoside exchange
   Alpha Methyl D glucoside <->  (extracellular space)

128. L-Malate exchange
   L-Malate <->  (extracellular space)

129. Maltose exchange
   Maltose <->  (extracellular space)

130. EX malthp LPAREN e RPAREN
   Maltoheptaose <->  (extracellular space)

131. Maltohexaose exchange
   Maltohexaose <->  (extracellular space)

132. Maltotriose exchange
   Maltotriose <->  (extracellular space)

133. D-Mannose exchange
   D-Mannose <->  (extracellular space)

134. 2(alpha-D-Mannosyl)-D-glycerate exchange
   2(alpha-D-Mannosyl)-D-glycerate <->  (extracellular space)

135. Beta Methylglucoside exchange
   Beta Methylglucoside <->  (extracellular space)

136. Methanol exchange
   Methanol <->  (extracellular space)

137. Met L ala L exchange
   Met L ala L C8H16N2O3S <->  (extracellular space)

138. D-Methionine exchange
   D-Methionine <->  (extracellular space)

139. L-Methionine exchange
   L-Methionine <->  (extracellular space)

140. L Methionine S oxide exchange
   L Methionine S oxide <->  (extracellular space)

141. L-methionine-R-sulfoxide exchange
   L-methionine-R-sulfoxide <->  (extracellular space)

142. L-Methionine S-oxide exchange
   L-Methionine Sulfoxide <->  (extracellular space)

143. Mg exchange
   Magnesium <->  (extracellular space)

144. Mn2+ exchange
   Manganese <->  (extracellular space)

145. D-Mannitol exchange
   D-Mannitol <->  (extracellular space)

146. Methanesulfonate exchange
   Methanesulfonate <->  (extracellular space)

147. (2R,4S)-2-methyl-2,3,3,4-tetrahydroxytetrahydrofuran exchange
   (2R,4S)-2-methyl-2,3,3,4-tetrahydroxytetrahydrofuran <->  (extracellular space)

148. Ammonia exchange
   Ammonium <->  (extracellular space)

149. Nitrate exchange
   Nitrate <->  (extracellular space)

150. O2 exchange
   O2 <->  (extracellular space)

151. L-Phenylalanine exchange
   L-Phenylalanine <->  (extracellular space)

152. Protoheme exchange
   Protoheme <->  (extracellular space)

153. Phosphate exchange
   Phosphate <->  (extracellular space)

154. (R)-Pantothenate exchange
   (R)-Pantothenate <->  (extracellular space)

155. Propanoyl phosphate exchange
   Propanoyl phosphate <->  (extracellular space)

156. EX_ppat_e
   Phosphonate <->  (extracellular space)

157. L-Proline exchange
   L-Proline <->  (extracellular space)

158. L-Prolinylglycine exchange
   L-Prolinylglycine <->  (extracellular space)

159. EX_prohisglu_e
   Proline-histidine-glutamine tripeptide <->  (extracellular space)

160. Putrescine exchange
   Putrescine <->  (extracellular space)

161. Pyoverdine  P putida specific  exchange
   Pyoverdine P putida specific <->  (extracellular space)

162. Raffinose exchange
   Raffinose <->  (extracellular space)

163. D-Ribose exchange
   D-Ribose <->  (extracellular space)

164. Riboflavin exchange
   Riboflavin C17H20N4O6 <->  (extracellular space)

165. EX s LPAREN e RPAREN
   Sulfur <->  (extracellular space)

166. Salicin exchange
   Salicin <->  (extracellular space)

167. D-Sorbitol exchange
   D-Sorbitol <->  (extracellular space)

168. Selenate exchange
   Selenate <->  (extracellular space)

169. D-Serine exchange
   D-Serine <->  (extracellular space)

170. L-Serine exchange
   L-Serine <->  (extracellular space)

171. EX_serglugly_e
   Serine-glutamine-glycine tripeptide <->  (extracellular space)

172. Selenite exchange
   Selenite <->  (extracellular space)

173. Sulfate exchange
   Sulfate <->  (extracellular space)

174. Spermidine exchange
   Spermidine <->  (extracellular space)

175. EX_stfrnA_e
   Staphyloferrin A <->  (extracellular space)

176. EX_stfrnB_e
   Staphyloferrin B <->  (extracellular space)

177. Sucrose exchange
   Sucrose <->  (extracellular space)

178. Sulfoacetate exchange
   Sulfoacetate <->  (extracellular space)

179. EX_tgt_e
   Tagatose <->  (extracellular space)

180. Thiamin exchange
   Thiamin <->  (extracellular space)

181. L-Threonine exchange
   L-Threonine <->  (extracellular space)

182. Thymine exchange
   Thymine <->  (extracellular space)

183. EX_tmam_e
   Trimethylamine <->  (extracellular space)

184. Trehalose exchange
   Trehalose <->  (extracellular space)

185. L-Tryptophan exchange
   L-Tryptophan <->  (extracellular space)

186. L-Tyrosine exchange
   L-Tyrosine <->  (extracellular space)

187. Uracil exchange
   Uracil <->  (extracellular space)

188. Urea exchange
   Urea <->  (extracellular space)

189. L-Valine exchange
   L-Valine <->  (extracellular space)

190. Xanthine exchange
   Xanthine <->  (extracellular space)

191. D-Xylose exchange
   D-Xylose <->  (extracellular space)

192. Zinc exchange
   Zinc <->  (extracellular space)